One subsystem of SRR9220408.asm1 (Gibbons-Lab/2021_microbiome_course_data), a genome-scale metabolic model of an organism or community that the file does not name: 8 reactions and 1 gene.
The model file names no subsystems; reactions are grouped by the subsystem or pathway that their identifiers have in BiGG, VMH, KEGG or MetaCyc, so a group may be only a fragment of its pathway.

- H2O + NADH → (R)-NADHX in the cytosol. NADH hydratase, encoded by k141_1_24 (can also be spontaneous).
- Adenosine 5'-(3-{5-[(2S)-5-carbamoyl-2-hydroxy-3,4-dihydropyridin-1-yl]-5-deoxy-?-D-ribofuranosyl} dihydrogen diphosphate) ⇌ (R)-NADHX in the cytosol. NADHX epimerase, no gene assigned.
- H2O + NADH → Adenosine 5'-(3-{5-[(2S)-5-carbamoyl-2-hydroxy-3,4-dihydropyridin-1-yl]-5-deoxy-?-D-ribofuranosyl} dihydrogen diphosphate) in the cytosol. NADH hydratase, encoded by k141_1_24 (can also be spontaneous).
- ADP + Adenosine 5'-(3-{5-[(2S)-5-carbamoyl-2-hydroxy-3,4-dihydropyridin-1-yl]-5-deoxy-?-D-ribofuranosyl} dihydrogen diphosphate) → AMP + H+ + NADH + Phosphate in the cytosol. NADHX dehydratase, no gene assigned.
- H2O + NADPH → (R)-NADPHX in the cytosol. NADPH hydratase, encoded by k141_1_24 (can also be spontaneous).
- (R)-NADPHX ⇌ (S)-NADPHX in the cytosol. NADPHX epimerase, no gene assigned.
- ADP + (S)-NADPHX → AMP + H+ + NADPH + Phosphate in the cytosol. NADPHX dehydratase, no gene assigned.
- H2O + NADPH → (S)-NADPHX in the cytosol. NADPH hydratase, encoded by k141_1_24 (can also be spontaneous).

Subsystem: Metabolite Repair